L-lysine biosynthesis III in an organism or community that the file does not name
Subsystem of Generated by homology with MetaCyc database (JunGeng/Microbiota-D3), a genome-scale metabolic model of an organism or community that the file does not name. It holds 6 reactions and 8 genes.

1. 4-hydroxy-tetrahydrodipicolinate synthase (DIHYDRODIPICSYN-RXN), EC 4.3.3.7
   L-aspartate 4-semialdehyde + pyruvate => (2S,4S)-4-hydroxy-2,3,4,5-tetrahydrodipicolinate + H+ + H2O  (system)
   Genes: WP_009249208.1
   Evidence: PMID 20503968

2. 4-hydroxy-tetrahydrodipicolinate reductase (RXN-14014), EC 1.17.1.8
   (2S,4S)-4-hydroxy-2,3,4,5-tetrahydrodipicolinate + NADH-P-OR-NOP + H+ => (S)-2,3,4,5-tetrahydrodipicolinate + NAD(P)+ + H2O  (system)
   Genes: WP_004605881.1 or WP_004608337.1
   Evidence: PMID 4378965

3. meso-diaminopimelate D-dehydrogenase;meso-diaminopimelate dehydrogenase (DIAMINOPIMELATE-DEHYDROGENASE-RXN), EC 1.4.1.16
   meso-diaminopimelate + NADP+ + H2O <=> ammonium + L-alpha-amino-epsilon-keto-pimelate + NADPH + H+  (system)
   Genes: WP_009248942.1

4. diaminopimelate decarboxylase (DIAMINOPIMDECARB-RXN), EC 4.1.1.20
   meso-diaminopimelate + H+ => CO2 + L-lysine  (system)
   Genes: WP_004606198.1

5. aspartate kinase;aspartokinase (ASPARTATEKIN-RXN), EC 2.7.2.4
   ATP + L-aspartate => ADP + L-aspartyl-4-phosphate  (system)
   Genes: WP_004606030.1 or WP_004608348.1

6. aspartate semialdehyde dehydrogenase;aspartate-beta-semialdehyde dehydrogenase;aspartate-semialdehyde dehydrogenase (ASPARTATE-SEMIALDEHYDE-DEHYDROGENASE-RXN), EC 1.2.1.11
   L-aspartate 4-semialdehyde + NADP+ + phosphate <=> L-aspartyl-4-phosphate + NADPH + H+  (system)
   Genes: WP_004606703.1

Genes: WP_009249208.1, WP_009248942.1, WP_004606198.1, WP_004605881.1, WP_004608337.1, WP_004606030.1, WP_004608348.1, WP_004606703.1